One subsystem of Lactobacillus johnsonii strain UMNLJ22 (Tjmoutinho/Lactobacillus), a genome-scale metabolic model of Lactobacillus johnsonii: 8 reactions and 6 genes.
The model file names no subsystems; reactions are grouped by the subsystem or pathway that their identifiers have in BiGG, VMH, KEGG or MetaCyc, so a group may be only a fragment of its pathway.

- NADP + 5-10-Methylenetetrahydrofolate <-> NADPH + 5-10-Methenyltetrahydrofolate in the cytosol. 5,10-methylenetetrahydrofolate:NADP+ oxidoreductase (EC 1.5.1.5), encoded by (33959_._306_._peg_._1178 or 33959_._306_._peg_._1393) and (33959_._306_._peg_._1178 or 33959_._306_._peg_._1393).
- H2O + 5-10-Methenyltetrahydrofolate <-> H+ + 10-Formyltetrahydrofolate in the cytosol. 5,10-Methenyltetrahydrofolate 5-hydrolase(decyclizing) (EC 3.5.4.9), encoded by 33959_._306_._peg_._1425 or ((33959_._306_._peg_._1178 or 33959_._306_._peg_._1393) and (33959_._306_._peg_._1178 or 33959_._306_._peg_._1393)).
- ATP + Formate + Tetrahydrofolate <-> ADP + Phosphate + 10-Formyltetrahydrofolate in the cytosol. Formate:tetrahydrofolate ligase (ADP-forming) (EC 6.3.4.3), encoded by 33959_._306_._peg_._1425.
- L-Glutamate + 5-Formyltetrahydrofolate <-> H+ + Tetrahydrofolate + N-Formyl-L-glutamate in the cytosol. 5-Formyltetrahydrofolate:L-glutamate N-formiminotransferase (EC 2.1.2.5), encoded by 33959_._306_._peg_._1190.
- NADP + Tetrahydrofolate <-> NADPH + H+ + Dihydrofolate in the cytosol. 5,6,7,8-Tetrahydrofolate:NADP+ oxidoreductase (EC 1.5.1.3), encoded by 33959_._306_._peg_._1263.
- NADP + Dihydrofolate <-> NADPH + H+ + Folate in the cytosol. Dihydrofolate:NADP+ oxidoreductase (EC 1.5.1.3), encoded by 33959_._306_._peg_._1263.
- ATP + 5-Formyltetrahydrofolate -> ADP + Phosphate + 5-10-Methenyltetrahydrofolate in the cytosol. 5-Formyltetrahydrofolate cyclo-ligase (ADP-forming) (EC 6.3.3.2), encoded by 33959_._306_._peg_._1902.
- NADH + H+ + 5-10-Methylenetetrahydrofolate -> NAD + 5-Methyltetrahydrofolate in the cytosol. 5-methyltetrahydrofolate:NAD+ oxidoreductase (EC 1.5.1.20), no gene assigned.

Subsystem: One carbon pool by folate